One subsystem of Model Exported from COBRA Toolbox (ashi198/GSMM_internship), a genome-scale metabolic model of an organism or community that the file does not name: 14 reactions and 10 genes.

1. Erythrose 4-phosphate dehydrogenase, EC 1.2.1.72
   D-Erythrose 4-phosphate + H2O + NAD+ <-> 4-Phospho-D-erythronate + 2 H+ + NADH  (cytoplasm)
   Genes: fig|6666666.1014822.peg.2529 or fig|6666666.1014822.peg.2060

2. Erythronate 4-phosphate (4per) dehydrogenase, EC 1.1.1.290
   4-Phospho-D-erythronate + NAD+ <-> H+ + NADH + 2-Oxo-3-hydroxy-4-phosphobutanoate  (cytoplasm)
   Genes: fig|6666666.1014822.peg.2502

3. O-Phospho-4-hydroxy-L-threonine:2-oxoglutarate aminotransferase, EC 2.6.1.52
   L-glutamate + 2-Oxo-3-hydroxy-4-phosphobutanoate <-> 2-Oxoglutarate + O-Phospho-4-hydroxy-L-threonine  (cytoplasm)
   Genes: fig|6666666.1014822.peg.291

4. 4-Hydroxy-L-threonine synthase, EC 4.2.3, 4.2.3.1
   H2O + O-Phospho-4-hydroxy-L-threonine -> 4-Hydroxy-L-threonine + phosphate  (cytoplasm)
   Genes: fig|6666666.1014822.peg.1528

5. NAD-dependent threonine 4-phosphate dehydrogenase
   NAD+ + O-Phospho-4-hydroxy-L-threonine <-> 2-Amino-3-oxo-4-phosphonooxybutyrate + H+ + NADH  (cytoplasm)
   Genes: fig|6666666.1014822.peg.1639 or fig|6666666.1014822.peg.1639

6. 4-hydroxythreonine-4-phosphate dehydrogenase
   2-Amino-3-oxo-4-phosphonooxybutyrate + H+ -> 3-Amino-2-oxopropyl phosphate + CO2  (cytoplasm)
   Genes: fig|6666666.1014822.peg.1639

7. pyridoxine 5-phosphate synthase
   3-Amino-2-oxopropyl phosphate + 1-deoxy-D-xylulose 5-phosphate -> 2 H2O + H+ + Pyridoxine 5-phosphate + phosphate  (cytoplasm)
   Genes: fig|6666666.1014822.peg.2089

8. Pyridoxine 5-Phosphate Oxidase
   O2 + Pyridoxine 5-phosphate -> Hydrogen peroxide + Pyridoxal 5-phosphate  (cytoplasm)
   Genes: fig|6666666.1014822.peg.3893

9. pyridoxine 5-phosphate oxidase (anaerboic
   NAD+ + Pyridoxine 5-phosphate -> H+ + NADH + Pyridoxal 5-phosphate  (cytoplasm)

10. 4-(phosphonooxy)threonine:NAD oxidoreductase
   NAD+ + O-Phospho-4-hydroxy-L-threonine <-> 3-Amino-2-oxopropyl phosphate + CO2 + NADH  (cytoplasm)
   Genes: fig|6666666.1014822.peg.1639

11. Pyridoxamine Kinase, EC 2.7.1.35
   ATP + Pyridoxamine -> ADP + H+ + Pyridoxamine 5-phosphate  (cytoplasm)
   Genes: fig|6666666.1014822.peg.4811 or fig|6666666.1014822.peg.1529

12. Pyridoxamine 5-Phosphate Oxidase
   H2O + O2 + Pyridoxamine 5-phosphate -> Hydrogen peroxide + Ammonium + Pyridoxal 5-phosphate  (cytoplasm)
   Genes: fig|6666666.1014822.peg.3893

13. Pyridoxal Kinase, EC 2.7.1.35
   ATP + Pyridoxal -> ADP + H+ + Pyridoxal 5-phosphate  (cytoplasm)
   Genes: fig|6666666.1014822.peg.4811 or fig|6666666.1014822.peg.1529

14. Pyridoxine Kinase, EC 2.7.1.35
   ATP + Pyridoxine -> ADP + H+ + Pyridoxine 5-phosphate  (cytoplasm)
   Genes: fig|6666666.1014822.peg.4811 or fig|6666666.1014822.peg.1529

Genes: fig|6666666.1014822.peg.1528, fig|6666666.1014822.peg.1639, fig|6666666.1014822.peg.2529, fig|6666666.1014822.peg.2060, fig|6666666.1014822.peg.291, fig|6666666.1014822.peg.3893, fig|6666666.1014822.peg.2089, fig|6666666.1014822.peg.2502, fig|6666666.1014822.peg.4811, fig|6666666.1014822.peg.1529

Subsystem: Vitamin B6 metabolism